One subsystem of Leptolyngbya_sp.O-77 (paromita98/RECONSTRUCTION-OF-GENOME-SCALE-METABOLIC-MODEL), a genome-scale metabolic model of an organism or community that the file does not name: 4 reactions and 1 gene.

- 2-Oxoglutarate + L-Tryptophan <=> L-Glutamate + Indolepyruvate in the cytosol. L-Tryptophan:2-oxoglutarate aminotransferase (EC 2.6.1.1, 2.6.1.57, 2.6.1.27), encoded by NZ_AP017367_1_1030362_1029211.
- 2-Oxoglutarate + 5-Hydroxy-L-tryptophan <=> L-Glutamate + 5-Hydroxyindolepyruvate in the cytosol. 5-Hydroxy-L-tryptophan:2-oxoglutarate aminotransferase (EC 2.6.1.1, 2.6.1.57, 2.6.1.27), encoded by NZ_AP017367_1_1030362_1029211.
- H+ + L-Tyrosine => CO2 + Tyramine in the cytosol. L-tyrosine carboxy-lyase (tyramine-forming) (EC 4.1.1.28, 4.1.1.25), no gene assigned.
- H+ + L-Dopa => CO2 + Dopamine in the cytosol. 3,4-Dihydroxy-L-phenylalanine carboxy-lyase (EC 4.1.1.28, 4.1.1.25), no gene assigned.

Subsystem: (S)-reticuline biosynthesis I